Halomonas_elongata_ModelV3 (EnuhBlaise/Halomonas-elongata-Genome-Scale-Model): Glycolysis / Gluconeogenesis
Organism: Halomonas elongata
16 reactions and 26 genes.
The model file names no subsystems; reactions are grouped by the subsystem or pathway that their identifiers have in BiGG, VMH, KEGG or MetaCyc, so a group may be only a fragment of its pathway.

1. Alcohol dehydrogenase (ethanol, NADP), EC 1.1.1.1, 1.1.1.184, 1.1.1.2
   Ethanol + NADP+ ⇌ Acetaldehyde + H+ + NADPH  (cytosol)
   Genes: fig_6666666_879901_peg_4010 or fig_6666666_879901_peg_913

2. Enolase, EC 4.2.1.11
   D-Glycerate 2-phosphate ⇌ H2O + Phosphoenolpyruvate  (cytosol)
   Genes: fig_6666666_879901_peg_2467

3. Pyruvate kinase, EC 2.7.1.40
   ADP + H+ + Phosphoenolpyruvate → ATP + Pyruvate  (cytosol)
   Genes: fig_6666666_879901_peg_1162 or fig_6666666_879901_peg_1979

4. Pyruvate dehydrogenase, EC 2.3.1.12
   CoA + NAD+ + Pyruvate → Acetyl-CoA + CO2 + NADH  (cytosol)
   Genes: fig_6666666_879901_peg_1917 or fig_6666666_879901_peg_3573 or (fig_6666666_879901_peg_1917 and fig_6666666_879901_peg_2774) or (fig_6666666_879901_peg_3573 and fig_6666666_879901_peg_3899) or (fig_6666666_879901_peg_2773 and fig_6666666_879901_peg_2774 and fig_6666666_879901_peg_3523) or (fig_6666666_879901_peg_2773 and fig_6666666_879901_peg_2774 and fig_6666666_879901_peg_3573)

5. Pyruvate-ferredoxin oxidoreductase, EC 1.2.7.1, 1.2.7.11
   CoA + Pyruvate + 2 Oxidized ferredoxin → Acetyl-CoA + CO2 + H+ + 2 Reduced ferredoxin  (cytosol)

6. Phosphoenolpyruvate synthase, EC 2.7.9.2
   ATP + H2O + Pyruvate → AMP + 2 H+ + Phosphoenolpyruvate + Phosphate  (cytosol)
   Genes: fig_6666666_879901_peg_392

7. Glycine-cleavage complex, EC 1.8.1.4
   NAD+ + Dihydrolipolprotein → H+ + NADH + Lipoylprotein  (cytosol)
   Genes: fig_6666666_879901_peg_1917 or fig_6666666_879901_peg_3573

8. Hexokinase (D-glucose:ATP), EC 2.7.1.2
   ATP + D-Glucose → ADP + D-Glucose 6-phosphate + H+  (cytosol)
   Genes: fig_6666666_879901_peg_2708 or fig_6666666_879901_peg_850

9. Glucose-6-phosphate isomerase, EC 5.3.1.9
   D-Glucose 6-phosphate ⇌ D-Fructose 6-phosphate  (cytosol)
   Genes: fig_6666666_879901_peg_1587 or fig_6666666_879901_peg_3069

10. Phosphofructokinase, EC 2.7.1.11
   ATP + D-Fructose 6-phosphate → ADP + D-Fructose 1,6-bisphosphate + H+  (cytosol)
   Genes: fig_6666666_879901_peg_2340

11. Fructose-bisphosphate aldolase, EC 4.1.2.13
   D-Fructose 1,6-bisphosphate ⇌ Dihydroxyacetone phosphate + Glyceraldehyde 3-phosphate  (cytosol)
   Genes: fig_6666666_879901_peg_2893 or fig_6666666_879901_peg_2896

12. Triose-phosphate isomerase, EC 5.3.1.1
   Dihydroxyacetone phosphate ⇌ Glyceraldehyde 3-phosphate  (cytosol)
   Genes: fig_6666666_879901_peg_3152

13. Glyceraldehyde-3-phosphate dehydrogenase, EC 1.2.1.59
   Glyceraldehyde 3-phosphate + NAD+ + Phosphate ⇌ 3-Phospho-D-glyceroyl phosphate + H+ + NADH  (cytosol)
   Genes: fig_6666666_879901_peg_116 or fig_6666666_879901_peg_1837 or fig_6666666_879901_peg_3072

14. Glyceraldehyde-3-phosphate dehydrogenase (NAD(P)+) (phosphorylating), EC 1.2.1.59
   3-Phospho-D-glyceroyl phosphate + H+ + NADPH → Glyceraldehyde 3-phosphate + NADP+ + Phosphate  (cytosol)
   Genes: fig_6666666_879901_peg_1837

15. Phosphoglycerate kinase, EC 2.7.2.3
   3-Phospho-D-glycerate + ATP ⇌ 3-Phospho-D-glyceroyl phosphate + ADP  (cytosol)
   Genes: fig_6666666_879901_peg_2895

16. Phosphoglycerate mutase, EC 5.4.2.12
   D-Glycerate 2-phosphate ⇌ 3-Phospho-D-glycerate  (cytosol)
   Genes: fig_6666666_879901_peg_742 or fig_6666666_879901_peg_92

Genes: fig_6666666_879901_peg_4010, fig_6666666_879901_peg_913, fig_6666666_879901_peg_2467, fig_6666666_879901_peg_2893, fig_6666666_879901_peg_2896, fig_6666666_879901_peg_116, fig_6666666_879901_peg_1837, fig_6666666_879901_peg_3072, fig_6666666_879901_peg_1917, fig_6666666_879901_peg_3573, fig_6666666_879901_peg_2708, fig_6666666_879901_peg_850, fig_6666666_879901_peg_2774, fig_6666666_879901_peg_3899, fig_6666666_879901_peg_2773, fig_6666666_879901_peg_3523, fig_6666666_879901_peg_2340, fig_6666666_879901_peg_1587, fig_6666666_879901_peg_3069, fig_6666666_879901_peg_2895, fig_6666666_879901_peg_742, fig_6666666_879901_peg_92, fig_6666666_879901_peg_392, fig_6666666_879901_peg_1162, fig_6666666_879901_peg_1979, fig_6666666_879901_peg_3152